Pyruvate metabolism in an organism or community that the file does not name
Subsystem of Model Exported from COBRA Toolbox (emilpaulitz/PCM), a genome-scale metabolic model of an organism or community that the file does not name. It holds 22 reactions and 8 genes.

1. succinate:quinone oxidoreductase, EC 1.3.5.1
   Succinate + Quinone + 0.448082 prot_standard → 2 H+, proton + Hydroquinone + Fumarate  (chloroplast)
   Note: Imported from aragem model, gpr from Uniprot

2. pyruvate:pyruvate acetaldehydetransferase (decarboxylating);, EC 2.2.1.6
   2 Pyruvate + H+, proton + 1.04377 prot_G00663 → 2-Acetolactate + CO2, carbon dioxide  (chloroplast)
   Genes: ATJea_3G44230

3. acetaldehyde:NAD+ oxidoreductase (CoA-acetylating) (reversible), EC 1.2.1.10
   NADH + [FA0705] CoA 2:0 [Acetyl coenzyme A] + H+, proton + 0.448082 prot_standard → Acetaldehyde + CoA + NAD+  (chloroplast)
   Note: Imported from aragem model, gpr from Uniprot

4. acetaldehyde:NAD+ oxidoreductase (CoA-acetylating), EC 1.2.1.10
   Acetaldehyde + CoA + NAD+ + 0.448082 prot_standard → NADH + [FA0705] CoA 2:0 [Acetyl coenzyme A] + H+, proton  (chloroplast)
   Note: Imported from aragem model, gpr from Uniprot

5. acetyl-CoA:3-methyl-2-oxobutanoate C-acetyltransferase (thioester-hydrolysing, carboxymethyl-forming);, EC 2.3.3.13
   H2O, water + [FA0705] CoA 2:0 [Acetyl coenzyme A] + 3-Methyl-2-oxobutanoate + 0.0353488 prot_G00011 → H+, proton + alpha-Isopropylmalate + CoA  (chloroplast)
   Genes: ATJea_1G27170

6. (S)-malate:NADP+ oxidoreductase (reversible), EC 1.1.1.82
   NADPH + Oxaloacetate + H+, proton + 0.00736568 prot_G01459 → NADP+ + Malate  (chloroplast)
   Genes: ATJea_5G57070

7. (S)-malate:NAD+ oxidoreductase (decarboxylating), EC 1.1.1.38, 1.1.1.39
   Malate + NAD+ + 0.448082 prot_standard → NADH + Pyruvate + CO2, carbon dioxide  (chloroplast)
   Note: Imported from aragem model, gpr from Uniprot

8. ATP:pyruvate,water phosphotransferase, EC 2.7.9.2
   H2O, water + Adenosine 5-triphosphate + Pyruvate + 0.448082 prot_standard → Adenosine 5-monophosphate + Orthophosphate + Phosphoenolpyruvate + 2 H+, proton  (chloroplast)
   Note: Evidence and GPR from Uniprot or BRENDA

9. phosphate:oxaloacetate carboxy-lyase (adding phosphate;phosphoenolpyruvate-forming), EC 4.1.1.31
   Orthophosphate + Oxaloacetate + H+, proton + 0.448082 prot_standard → H2O, water + Phosphoenolpyruvate + CO2, carbon dioxide  (chloroplast)
   Note: Imported from aragem model, gpr from Uniprot

10. pyruvaldehyde:NAD+ oxidoreductase;, EC 1.2.1.22, 1.2.1.23
   H2O, water + Methylglyoxal + NAD+ + 0.448082 prot_standard → NADH + Pyruvate + 2 H+, proton  (chloroplast)
   Note: Evidence and GPR from Uniprot or BRENDA

11. pyruvate:carbon-dioxide ligase (ADP-forming), EC 6.4.1.1
   Adenosine 5-triphosphate + Pyruvate + Bicarbonate + 0.448082 prot_standard → Adenosine 5-diphosphate + Orthophosphate + Oxaloacetate + H+, proton  (chloroplast)
   Note: Evidence and GPR from Uniprot or BRENDA

12. (R)-S-Lactoylglutathione methylglyoxal-lyase (isomerizing) (reversible), EC 4.4.1.5
   Glutathione + H+, proton + Methylglyoxal + 0.00597787 prot_Q8W593 → (R)-S-Lactoylglutathione  (chloroplast)
   Genes: At1g67280

13. (R)-S-Lactoylglutathione methylglyoxal-lyase (isomerizing), EC 4.4.1.5
   (R)-S-Lactoylglutathione + 0.153322 prot_Q8W593 → Glutathione + H+, proton + Methylglyoxal  (chloroplast)
   Genes: At1g67280

14. 2-oxopropanal:NADP+ oxidoreductase, EC 1.2.1.49
   H2O, water + NADP+ + Methylglyoxal + 0.448082 prot_standard → NADPH + Pyruvate + 2 H+, proton  (chloroplast)
   Note: Evidence and GPR from Uniprot or BRENDA

15. acetaldehyde:NAD+ oxidoreductase, EC 1.2.1.3, 1.2.1.5
   H2O, water + Acetaldehyde + NAD+ + 0.0696447 prot_Q8W033 → Acetate + NADH + 2 H+, proton  (chloroplast)
   Genes: At4g34240
   Note: Imported from aragem model, gpr from Uniprot

16. acetaldehyde:NADP+ oxidoreductase, EC 1.2.1.4, 1.2.1.5
   H2O, water + NADP+ + Acetaldehyde + 0.448082 prot_standard → Acetate + NADPH + 2 H+, proton  (chloroplast)
   Note: Imported from aragem model, gpr from Uniprot

17. (S)-malate hydro-lyase (fumarate-forming) (reversible), EC 4.2.1.2
   H2O, water + Fumarate + 0.448082 prot_standard → Malate  (chloroplast)
   Note: Imported from aragem model, gpr from Uniprot

18. (S)-malate:NADP+ oxidoreductase, EC 1.1.1.82
   NADP+ + Malate + 0.00736568 prot_G01459 → NADPH + Oxaloacetate + H+, proton  (chloroplast)
   Genes: ATJea_5G57070

19. (S)-malate hydro-lyase (fumarate-forming), EC 4.2.1.2
   Malate + 0.448082 prot_standard → H2O, water + Fumarate  (chloroplast)
   Note: Imported from aragem model, gpr from Uniprot

20. acetyl-CoA:3-methyl-2-oxobutanoate C-acetyltransferase (thioester-hydrolysing, carboxymethyl-forming);, EC 2.3.3.13
   H2O, water + [FA0705] CoA 2:0 [Acetyl coenzyme A] + 3-Methyl-2-oxobutanoate + 0.034979 prot_G00030 → H+, proton + alpha-Isopropylmalate + CoA  (chloroplast)
   Genes: ATJea_1G66380

21. acetyl-CoA:3-methyl-2-oxobutanoate C-acetyltransferase (thioester-hydrolysing, carboxymethyl-forming);, EC 2.3.3.13
   H2O, water + [FA0705] CoA 2:0 [Acetyl coenzyme A] + 3-Methyl-2-oxobutanoate + 0.0283957 prot_G01462 → H+, proton + alpha-Isopropylmalate + CoA  (chloroplast)
   Genes: ATJea_5G29820

22. acetyl-CoA:3-methyl-2-oxobutanoate C-acetyltransferase (thioester-hydrolysing, carboxymethyl-forming);, EC 2.3.3.13
   H2O, water + [FA0705] CoA 2:0 [Acetyl coenzyme A] + 3-Methyl-2-oxobutanoate + 0.0283241 prot_G01479 → H+, proton + alpha-Isopropylmalate + CoA  (chloroplast)
   Genes: ATJea_5G29830

Genes: ATJea_3G44230, ATJea_5G57070, At4g34240, ATJea_1G27170, ATJea_1G66380, ATJea_5G29820, ATJea_5G29830, At1g67280